AGORA2 Bacillus cereus AH676: Phenylpropanoid biosynthesis
Organism: Bacillus cereus AH676
4 reactions and 2 genes.

1. Coniferyl aldehyde:NADP oxidoreductase
   Coniferaldehyde + H2O + NADP+ <-> Ferulate + 2 H+ + NADPH  (cytosol)
   Genes: WP_000547868.1 or BCERE0027_RS20920

2. Coniferyl aldehyde:NAD oxidoreductase
   Coniferaldehyde + H2O + NAD+ <-> Ferulate + 2 H+ + NADH  (cytosol)
   Genes: BCERE0027_RS20920 or WP_000547868.1

3. sinapoyl aldehyde:NADP oxidoreductase
   H2O + NADP+ + Sinapaldehyde <-> 2 H+ + NADPH + Sinapate  (cytosol)
   Genes: WP_000547868.1 or BCERE0027_RS20920

4. sinapoyl aldehyde:NAD oxidoreductase
   H2O + NAD+ + Sinapaldehyde <-> 2 H+ + NADH + Sinapate  (cytosol)
   Genes: BCERE0027_RS20920 or WP_000547868.1

Genes: WP_000547868.1, BCERE0027_RS20920